Vitamin B6 metabolism in Rubrobacter xylanophilus DSM 9941
Subsystem of Rubrobacter xylanophilus DSM 9941 (ModelSEED/ProjectNotebooks), a genome-scale metabolic model of Rubrobacter xylanophilus DSM 9941. It holds 10 reactions and 7 genes.
The model file names no subsystems; reactions are grouped by the subsystem or pathway that their identifiers have in BiGG, VMH, KEGG or MetaCyc, so a group may be only a fragment of its pathway.

1. ATP:pyridoxal 5'-phosphotransferase, EC 2.7.1.35
   ATP + PM <-> Pyridoxamine phosphate + ADP  (cytosol)
   Genes: peg_549

2. Pyridoxamine-5'-phosphate:oxygen oxidoreductase (deaminating), EC 1.4.3.5
   Pyridoxamine phosphate + O2 + H2O -> Pyridoxal phosphate + H2O2 + NH3  (cytosol)
   Genes: peg_2079

3. ATP:pyridoxal 5'-phosphotransferase, EC 2.7.1.35
   ATP + Pyridoxal <-> Pyridoxal phosphate + ADP  (cytosol)
   Genes: peg_549

4. rxn05144
   L-Glutamine + Glyceraldehyde3-phosphate + D-Ribulose5-phosphate -> 2 H+ + Pyridoxal phosphate + Phosphate + 3 H2O + L-Glutamate  (cytosol)
   Genes: peg_1208 and peg_1207

5. O-Phospho-4-hydroxy-L-threonine phospho-lyase (adding water), EC 4.2.3.1
   4-(Phosphonooxy)-threonine + H2O -> H+ + 4-Hydroxy-L-threonine + Phosphate  (cytosol)
   Genes: peg_2731

6. NAD-dependent threonine 4-phosphate dehydrogenase, EC 1.1.1.262
   4-(Phosphonooxy)-threonine + NAD <-> H+ + 2-Amino-3-oxo-4-phosphonooxybutyrate + NADH  (cytosol)
   Genes: peg_2625

7. rxn05116
   H+ + 2-Amino-3-oxo-4-phosphonooxybutyrate -> 3-Amino-2-oxopropyl phosphate + CO2  (cytosol)
   Genes: none (spontaneous)

8. D-erythrose 4-phosphate:NAD+ oxidoreductase, EC 1.2.1.72
   D-Erythrose4-phosphate + H2O + NAD <-> 2 H+ + 4-Phosphoerythronate + NADH  (cytosol)
   Genes: peg_1768

9. ATP:pyridoxal 5'-phosphotransferase, EC 2.7.1.-, 2.7.1.35
   ATP + Pyridoxol <-> ADP + Pyridoxine phosphate  (cytosol)
   Genes: peg_549

10. Pyridoxine 5-phosphate:oxygen oxidoreductase (deaminating), EC 1.4.3.5
   O2 + Pyridoxine phosphate -> Pyridoxal phosphate + H2O2  (cytosol)
   Genes: peg_2079

Genes: peg_549, peg_1208, peg_1207, peg_2731, peg_2625, peg_2079, peg_1768